Path2Models BMID000000140553: Bisphenol degradation
Organism: Bacillus megaterium (strain ATCC 12872 / QMB1551)
5 reactions and 3 genes.
The model assigns no subsystems; reactions are grouped by the KEGG pathway of their KEGG reaction, so a group may be only a fragment of its pathway. Arrows are two-way because the pipeline did not curate directions.

1. R09102 (MNXR18597_i), EC 1.14.-.-
   Bis(4-hydroxyphenyl)methane ⇌ Bis(4-hydroxyphenyl)methanol  (intracellular)
   Genes: BMQ_1861 or BMQ_pBM50008
   KEGG R09102

2. R09104 (MNXR18599_i), EC 1.14.-.-
   4,4'-Dihydroxybenzophenone ⇌ 4-Hydroxyphenyl-4-hydroxybenzoate  (intracellular)
   Genes: BMQ_1861 or BMQ_pBM50008
   KEGG R09104

3. R06883 (MNXR16964_i), EC 1.14.-.-
   H2O + 1,2-bis(4-hydroxyphenyl)propan-2-ol + NAD(+) ⇌ H(+) + NADH(2-) + bisphenol A + dioxygen  (intracellular)
   Genes: BMQ_1861 or BMQ_pBM50008
   KEGG R06883

4. R06888 (MNXR16969_i), EC 1.14.-.-
   H2O + 2,3-Bis(4-hydroxyphenyl)-1,2-propanediol + NAD(+) ⇌ H(+) + NADH(2-) + 2,2-bis(4-hydroxyphenyl)-1-propanol + dioxygen  (intracellular)
   Genes: BMQ_1861 or BMQ_pBM50008
   KEGG R06888

5. R06891 (MNXR16972_i), EC 1.1.1.-
   H(+) + NADH(2-) + 4'-hydroxyacetophenone ⇌ 4-(1-hydroxyethyl)phenol + NAD(+)  (intracellular)
   Genes: BMQ_4945
   KEGG R06891